Plant polysaccharide degradation in Bacillus cereus BAG4O 1
Subsystem of AGORA2 Bacillus cereus BAG4O 1, a genome-scale metabolic model of Bacillus cereus BAG4O 1, version 2.01. It holds 5 reactions and 4 genes.

reaction | equation | compartment | EC | gene rule | PMID
UDP-apiose:apigenin 7-O-beta-D-glucoside 2-O-beta-D-apiofuranosyltransferase | Apigenin 7-O-beta-D-glucoside + UDP-apiose ⇌ Apigenin 7-O-[beta-D-apiosyl-(1->2)-beta-D-glucoside] + H+ + UDP | cytosol | - | IE7_RS21615 | -
Beta-2-1 fructan degradation, extracellular | 2 H2O + Kestose (2 fru, 1 glc inulin-type fructo-oligosaccharide) → 2 D-Fructose + D-glucose | extracellular space | 3.2.1.65 | - | -
Beta-2-1 fructan degradation, extracellular | 4 H2O + Kestopentaose (4 fru, 1 glc inulin-type fructo-oligosaccharide) → 4 D-Fructose + D-glucose | extracellular space | 3.2.1.65 | - | -
Beta-2-1 fructan degradation, extracellular | 3 H2O + Kestotetraose (3 fru, 1 glc inulin-type fructo-oligosaccharide) → 3 D-Fructose + D-glucose | extracellular space | 3.2.1.65 | - | -
sucrose hydrolyzing enzyme | H2O + Sucrose → D-Fructose + D-glucose | cytosol | 3.2.1.26 | WP_002098109.1 or IE7_RS19580 or WP_001044699.1 | -

Genes: IE7_RS21615, WP_002098109.1, IE7_RS19580, WP_001044699.1